One carbon pool by folate in an organism or community that the file does not name
Subsystem of SRR9275399.asm1 (Gibbons-Lab/2021_microbiome_course_data), a genome-scale metabolic model of an organism or community that the file does not name. It holds 3 reactions and 4 genes.
The model file names no subsystems; reactions are grouped by the subsystem or pathway that their identifiers have in BiGG, VMH, KEGG or MetaCyc, so a group may be only a fragment of its pathway.

reaction | equation | compartment | EC | gene rule | PMID
DHFR2i: Dihydrofolate reductase (NAD+) | 7,8-Dihydrofolate + H+ + Nicotinamide adenine dinucleotide - reduced -> Nicotinamide adenine dinucleotide + 5,6,7,8-Tetrahydrofolate | cytosol | 1.5.1.3 | k79_91_168 | -
GCCb: Glycine cleavage complex | S Aminomethyldihydrolipoylprotein CH6NS2X + 5,6,7,8-Tetrahydrofolate -> Dihydrolipolprotein H2S2X + 5,10-Methylenetetrahydrofolate + Ammonium | cytosol | 2.1.2.10 | k79_210_117 or (k79_210_117 and k79_266_21) | -
FGFT_1 | N1-(5-Phospho-D-ribosyl)glycinamide + H2O + 5,10-Methenyltetrahydrofolate -> N2-Formyl-N1-(5-phospho-D-ribosyl)glycinamide + 2 H+ + 5,6,7,8-Tetrahydrofolate | cytosol | - | k79_255_24 | -